Triacylglycerol Degradation TG(20:1(11Z)/18:3(9Z,12Z,15Z)/18:3(9Z,12Z,15Z)) (SMP0013695, PW014559)

Organism: Arabidopsis thaliana
Category: Metabolite Pathway / Metabolic

Description:
In higher plants, the primary seed storage reserve is triacylglycerol rather than carbohydrates. Thus, triacylglycerol degradation is an important pathway from which plants obtain energy for growth. First, triacylglycerol lipase, an enzyme localized to the oil body (storage vacuole) membrane, catalyzes the conversion of a triglyceride into a 1,2-diglyceride. Second, the predicted enzyme diglyceride lipase (coloured orange in the image) is theorized to catalyze the conversion of a 1,2-diglyceride iinto a 2-acylglycerol. Third, a 2-acylglycerol is spontaneously converted into a 1-monoglyceride. Fourth, acylhydrolase catalyzes the conversion of a 1-monoglyceride into glycerol. Fifth, glycerol kinase catalyzes the conversion of glycerol into glycerol 3-phosphate. Sixth, glycerol-3-phosphate dehydrogenase (coloured dark green in the image), localized to the mitochondrial inner membrane, catalyzes the conversion of glycerol 3-phosphate into glycerone phosphate.

Reactions and transport:
1. Water + TG(20:1(11Z)/18:3(9Z,12Z,15Z)/18:3(9Z,12Z,15Z)) => Alpha-Linolenic acid + Hydrogen Ion + DG(20:1(11Z)/18:3(9Z,12Z,15Z)/0:0); enzyme: triacylglycerol lipase (SDP1); EC 3.1.1.3
2. Water + DG(20:1(11Z)/18:3(9Z,12Z,15Z)/0:0) => MG(0:0/18:3(9Z,12Z,15Z)/0:0) + Hydrogen Ion + 11Z-Eicosenoic acid; enzyme: diglyceride lipase (?); EC 3.1.1.34/3.1.1.79
3. MG(0:0/18:3(9Z,12Z,15Z)/0:0) => MG(18:3(9Z,12Z,15Z)/0:0/0:0); spontaneous
4. Water + MG(18:3(9Z,12Z,15Z)/0:0/0:0) => Glycerol + Alpha-Linolenic acid + Hydrogen Ion; enzyme: acylhydrolase (DSEL); EC 3.1.1.23
5. Glycerol + Adenosine triphosphate <=> Adenosine diphosphate + Hydrogen Ion + Glycerol 3-phosphate; enzyme: glycerol kinase (NHO1); EC 2.7.1.30
6. Transport: Glycerol 3-phosphate [Cytosol] => Glycerol 3-phosphate [Mitochondrial Inner Membrane]; transporter: glycerol 3-phosphate transporter (?)
7. Glycerol 3-phosphate + an electron-transfer quinone => Glycerone phosphate + electron-transfer quinol; enzyme: glycerol-3-phosphate dehydrogenase (SDP6); EC 1.1.5.3

Linked pathways:
diacylglycerol and triacylglycerol biosynthesis via TG(20:1(11Z)/18:3(9Z,12Z,15Z)/18:3(9Z,12Z,15Z))

Proteins:
glycerol kinase (NHO1, Q9M8L4); acylhydrolase (DSEL, O49523); glycerol 3-phosphate transporter (?, Z0Z000); glycerol-3-phosphate dehydrogenase (SDP6, Q9SS48); diglyceride lipase (?, Z0Z000); triacylglycerol lipase (SDP1, Q9LZA6)

Metabolites:
11Z-Eicosenoic acid; Adenosine diphosphate; Adenosine triphosphate; Alpha-Linolenic acid; DG(20:1(11Z)/18:3(9Z,12Z,15Z)/0:0); Glycerol; Glycerol 3-phosphate; Glycerone phosphate; Hydrogen Ion; MG(0:0/18:3(9Z,12Z,15Z)/0:0); MG(18:3(9Z,12Z,15Z)/0:0/0:0); TG(20:1(11Z)/18:3(9Z,12Z,15Z)/18:3(9Z,12Z,15Z)); Water; an electron-transfer quinone; electron-transfer quinol

References:
PMID 22303259, PMID 21477884, PMID 14756771, PMID 12586344, PMID 11130712, PMID 27862469, PMID 11130713